One subsystem of Tepidimicrobiaceae_MAG_12_testmultiplegenomes (TheMEMOLab/SalmonMicrobialGenomeAtlas_SMGA), a genome-scale metabolic model of an organism or community that the file does not name: 7 reactions and 3 genes.

- ATP + NAD+ -> ADP + H+ + NADP+ in the cytosol. NAD Kinase (EC 2.7.1.23), encoded by Tepidimicrobiaceae_MAG_12__testmultiplegenomes.RAST.CDS.1247.
- dTTP + NAD+ -> dTDP + H+ + NADP+ in the cytosol. NAD kinase (dTTP) (EC 2.7.1.23), encoded by Tepidimicrobiaceae_MAG_12__testmultiplegenomes.RAST.CDS.1247.
- ATP + H+ + NMN -> NAD+ + Diphosphate in the cytosol. nicotinamide-nucleotide adenylyltransferase (EC 2.7.7.1, 2.7.7.18), encoded by Tepidimicrobiaceae_MAG_12__testmultiplegenomes.RAST.CDS.753.
- H2O + NMN <-> Ammonium + Nicotinate D-ribonucleotide in the cytosol. Nicotinamide-D-Ribonucleotide Amidohydrolase, encoded by Tepidimicrobiaceae_MAG_12__testmultiplegenomes.RAST.CDS.433.
- ATP + H+ + Nicotinate D-ribonucleotide -> Deamino-NAD+ + Diphosphate in the cytosol. Nicotinate-Nucleotide Adenylyltransferase (EC 2.7.7.1, 2.7.7.18), encoded by Tepidimicrobiaceae_MAG_12__testmultiplegenomes.RAST.CDS.753.
- 5,6-Dimethylbenzimidazole + Nicotinate D-ribonucleotide -> N1-(5-Phospho-alpha-D-ribosyl)-5,6-dimethylbenzimidazole + H+ + Nicotinate in the cytosol. Nicotinate-nucleotide dimethylbenzimidazole phosphoribosyltransferase (EC 2.4.2.21), no gene assigned.
- H+ + Nicotinate + 5-Phospho-alpha-D-ribose 1-diphosphate -> Nicotinate D-ribonucleotide + Diphosphate in the cytosol. NAPRTase (EC 2.4.2.11), no gene assigned.

Subsystem: NAD metabolism